One subsystem of AGORA2 Ruminococcaceae nov ERR1022336, a genome-scale metabolic model of Ruminococcaceae nov ERR1022336, version 2.01: 4 reactions and 3 genes.

1. (5-Glutamyl)-peptide:amino-acid 5-glutamyltransferase, EC 2.3.2.2
   L-3-Cyanoalanine + L-glutamate + H+ <=> gamma-Glutamyl-beta-cyanoalanine + H2O  (cytosol)
   Genes: ERR1022336.contigs.RAST.CDS.533

2. (5-Glutamyl)-peptide:amino-acid 5-glutamyltransferase, EC 2.3.2.2
   L-3-Cyanoalanine + L-glutamate + 2 H+ => gamma-Glutamyl-3-aminopropiononitrile + CO2 + H2O  (cytosol)
   Genes: ERR1022336.contigs.RAST.CDS.533

3. Alanyl Aminopeptidase (Cys-Gly), EC 3.4.11.1, 3.4.11.2, 3.4.11.23, 3.4.13.-, 3.4.13.18
   L-cysteinylglycine + H2O => L-cysteine + Glycine  (cytosol)
   Genes: ERR1022336.contigs.RAST.CDS.380 or ERR1022336.contigs.RAST.CDS.1163

4. Gamma-glutamyltransferase, EC 2.3.2.2
   L-cysteinylglycine + L-glutamate => Reduced glutathione + H2O  (cytosol)
   Genes: ERR1022336.contigs.RAST.CDS.533

Genes: ERR1022336.contigs.RAST.CDS.533, ERR1022336.contigs.RAST.CDS.380, ERR1022336.contigs.RAST.CDS.1163

Subsystem: Glutathione metabolism